Valine, leucine and isoleucine biosynthesis in an organism or community that the file does not name
Subsystem of KEGGMatrix (TheMEMOLab/SalmonMicrobialGenomeAtlas_SMGA), a genome-scale metabolic model of an organism or community that the file does not name. It holds 19 reactions.
The model file names no subsystems; reactions are grouped by the subsystem or pathway that their identifiers have in BiGG, VMH, KEGG or MetaCyc, so a group may be only a fragment of its pathway.

reaction | equation | compartment | EC | gene rule | PMID
R00226: (S)-2-acetolactate pyruvate-lyase (carboxylating) | CO2 + (S)-2-Acetolactate <=> 2 pyr | cytosol | - | - | -
R01215: L-Valine:pyruvate aminotransferase | pyr + L-Valine <=> L-Alanine + 3mob | cytosol | - | - | -
R01213: 3-Carboxy-3-hydroxy-4-methylpentanoate 3-methyl-2-oxobutanoate-lyase | CoA + 3-Carboxy-3-hydroxy-4-methylpentanoate <=> H2O + Acetyl-CoA + 3mob | cytosol | - | - | -
R04441: (R)-2,3-Dihydroxy-3-methylbutanoate hydro-lyase | (R)-2,3-Dihydroxy-3-methylbutanoate <=> H2O + 3mob | cytosol | - | - | -
R07399: rxn05109 | H2O + pyr + Acetyl-CoA <=> CoA + D-Citramalate | cytosol | - | - | -
R03896: (R)-2-Methylmalate hydro-lyase | D-Citramalate <=> H2O + Citraconate | cytosol | - | - | -
R03898: rxn02751 | H2O + Citraconate <=> D-erythro-3-Methylmalate | cytosol | - | - | -
R00994: rxn00735 | CO2 + H+ + NADH + 2-Oxobutanoate <=> NAD+ + D-erythro-3-Methylmalate | cytosol | - | - | -
R08648: 2-aceto-2-hydroxybutanoate synthase | pyr + 2-Oxobutanoate <=> CO2 + (S)-2-Aceto-2-hydroxybutanoate | cytosol | - | - | -
R05069: (S)-2-Aceto-2-hydroxybutanoate:NADP+ oxidoreductase (isomerizing) | (S)-2-Aceto-2-hydroxybutanoate <=> (R)-3-Hydroxy-3-methyl-2-oxopentanoate | cytosol | - | - | -
R05068: (R)-2,3-Dihydroxy-3-methylpentanoate:NADP+ oxidoreductase | NADP+ + (R)-2,3-Dihydroxy-3-methylpentanoate <=> H+ + NADPH + (R)-3-Hydroxy-3-methyl-2-oxopentanoate | cytosol | - | - | -
R01652: 2-Oxo-4-methyl-3-carboxypentanoate decarboxylation | CO2 + 4mop <=> 3-Carboxy-4-methyl-2-oxopentanoate | cytosol | - | - | -
R04426: 3-Isopropylmalate:NAD+ oxidoreductase | NAD+ + 3-Carboxy-2-hydroxy-4-methylpentanoate <=> H+ + NADH + 3-Carboxy-4-methyl-2-oxopentanoate | cytosol | - | - | -
R02196: L-Isoleucine:NAD+ oxidoreductase(deaminating) | H2O + NAD+ + L-Isoleucine <=> NH3 + H+ + NADH + 3mop | cytosol | - | - | -
R05070: (R)-2,3-Dihydroxy-3-methylpentanoate hydro-lyase | (R)-2,3-Dihydroxy-3-methylpentanoate <=> H2O + 3mop | cytosol | - | - | -
R03968: 2-Isopropylmalate hydro-lyase | 3-Carboxy-3-hydroxy-4-methylpentanoate <=> H2O + 2-Isopropylmaleate | cytosol | - | - | -
R04001: 3-Isopropylmalate hydro-lyase | 3-Carboxy-2-hydroxy-4-methylpentanoate <=> H2O + 2-Isopropylmaleate | cytosol | - | - | -
R04440: (R)-2,3-Dihydroxy-3-methylbutanoate:NADP+ oxidoreductase | NADP+ + (R)-2,3-Dihydroxy-3-methylbutanoate <=> H+ + NADPH + 2-Oxo-3-hydroxyisovalerate | cytosol | - | - | -
R05071: (S)-2-Acetolactate methylmutase | (S)-2-Acetolactate <=> 2-Oxo-3-hydroxyisovalerate | cytosol | - | - | -